One subsystem of mitocore_updated_16_01 (prashantbajpai/metabolic-model-of-mitochondria), a genome-scale metabolic model of Homo sapiens: 12 reactions and 7 genes.
The model file names no subsystems; reactions are grouped by the subsystem or pathway that their identifiers have in BiGG, VMH, KEGG or MetaCyc, so a group may be only a fragment of its pathway.

- Lauroyl-CoA + Ubiquinone → 2-trans-Dodecenoyl-CoA + Ubiquinol in the mitochondrion. r1447 Lauroyl-CoA + Q --> 2-trans-Dodecenoyl-CoA + QH2, encoded by ACADM and ETFDH.
- Decanoyl-CoA + Ubiquinone → trans-Dec-2-enoyl-CoA + Ubiquinol in the mitochondrion. r1451 Decanoyl-CoA + Q -->trans-Dec-2-enoyl-CoA + QH2, encoded by ACADM and ETFDH.
- H2O + Palmitoyl-ACP → acyl carrier protein + H + Hexadecanoic acid in the cytosol. FA160ACPH Hexadecanoyl-[acp] + H2O --> Acyl-carrier protein + Hexadecanoic acid, encoded by FASN.
- Octanoyl-CoA + Ubiquinone → trans-Oct-2-enoyl-CoA + Ubiquinol in the mitochondrion. r1448 Octanoyl-CoA + Q --> trans-Oct-2-enoyl-CoA + QH2, encoded by ACADM and ETFDH.
- trans-Oct-2-enoyl-CoA + H + NADPH → NADP + Octanoyl-CoA in the mitochondrion. r0633 Octanoyl-CoA + NADP+ --> trans-Oct-2-enoyl-CoA + NADPH + H+, encoded by MECR.
- trans-Oct-2-enoyl-CoA + H2O ⇌ (S)-3-Hydroxyoctanoyl-CoA in the mitochondrion. r0731 trans-Oct-2-enoyl-CoA + H2O --> (S)-Hydroxyoctanoyl-CoA, encoded by ECHS1.
- (S)-3-Hydroxyoctanoyl-CoA + NAD ⇌ 3-Oxooctanoyl-CoA + H + NADH in the mitochondrion. r0730 (S)-Hydroxyoctanoyl-CoA + NAD+ --> 3-Oxooctanoyl-CoA + NADH + H+, encoded by HADH.
- 3-Oxooctanoyl-CoA + CoA ⇌ Hexanoyl-CoA + Acetyl-CoA in the mitochondrion. r0732 CoA + 3-Oxooctanoyl-CoA  --> Hexanoyl-CoA + Acetyl-CoA, encoded by ACAA2.
- Hexanoyl-CoA + Ubiquinone → trans-Hex-2-enoyl-CoA + Ubiquinol in the mitochondrion. r1450 Hexanoyl-CoA + Q --> trans-Hex-2-enoyl-CoA + QH2, encoded by ACADM and ETFDH.
- trans-Hex-2-enoyl-CoA + H2O ⇌ (S)-Hydroxyhexanoyl-CoA in the mitochondrion. r0734 trans-Hex-2-enoyl-CoA + H2O --> (S)-Hydroxyhexanoyl-CoA, encoded by ECHS1.
- (S)-Hydroxyhexanoyl-CoA + NAD ⇌ 3-Oxohexanoyl-CoA + H + NADH in the mitochondrion. r0733 (S)-Hydroxyhexanoyl-CoA + NAD+ --> 3-Oxohexanoyl-CoA + NADH + H+, encoded by HADH.
- 3-Oxohexanoyl-CoA + CoA ⇌ Acetyl-CoA + Butanoyl-CoA in the mitochondrion. r0287 CoA + 3-Oxohexanoyl-CoA --> Acetyl-CoA + Butanoyl-CoA, encoded by ACAA2.

Genes: ACADM, ETFDH, MECR, ECHS1, HADH, ACAA2, FASN

Subsystem: Fatty acid oxidation